Thiamine metabolism in an organism or community that the file does not name
Subsystem of SRR9205599.asm1 (Gibbons-Lab/2021_microbiome_course_data), a genome-scale metabolic model of an organism or community that the file does not name. It holds 3 reactions and 2 genes.
The model file names no subsystems; reactions are grouped by the subsystem or pathway that their identifiers have in BiGG, VMH, KEGG or MetaCyc, so a group may be only a fragment of its pathway.

- 5-amino-1-(5-phospho-D-ribosyl)imidazole + 2 H+ => 4-Amino-5-hydroxymethyl-2-methylpyrimidine + Glycolaldehyde + Phosphate in the cytosol. 4 amino 5 hydroxymethyl 2 methylpyrimidine synthetase, encoded by k141_132_22. MetaNetX MNXR95632.
- L-Cysteine + 1-deoxy-D-xylulose + Oxidized ferredoxin + L-Tyrosine => 4-Hydroxy-benzyl alcohol + 4-Methyl-5-(2-hydroxyethyl)-thiazole + CO2 + Reduced ferredoxin + H2O + 2 H+ + Ammonium + Pyruvate in the cytosol. Thiazole synthesis from xylulose, encoded by k141_132_23. MetaNetX MNXR104863.
- H2O + Thiamin => 4-Amino-5-hydroxymethyl-2-methylpyrimidine + 4-Methyl-5-(2-hydroxyethyl)-thiazole + H+ in the cytosol. Thiaminase (EC 3.5.99.2), no gene assigned. MetaNetX MNXR138876.